Reactions with no subsystem in Alistipes obesi
Subsystem of EMBL GEMs Alistipes obesi, a genome-scale metabolic model of Alistipes obesi. It holds 7 reactions and 5 genes.

1. Cysteine transaminase irreversible, EC 2.6.1.3
   L-Glutamate + Mercaptopyruvate -> 2-Oxoglutarate + L-Cysteine  (cytosol)

2. Biomass reaction
   0.000215957 10-Formyltetrahydrofolate + 0.497466 L-Alanine + 0.000215957 S-Adenosyl-L-methionine + 0.286451 L-Arginine + 0.233442 L-Asparagine + 0.233442 L-Aspartate + 52.4155 ATP + 0.00504062 Calcium + 0.00504062 Chloride + 0.000557809 CoA + 9.68419e-05 Co2+ + 0.129292 CTP + 0.000686609 Cu2+ + 0.0886878 L-Cysteine + 0.0253397 DATP + 0.0261638 DCTP + 0.0261638 DGTP + 0.0253397 DTTP + 0.000215957 FAD + 0.00650293 Fe2+ + 0.00756142 Fe3+ + 0.254849 L-Glutamine + 0.254849 L-Glutamate + 0.59329 Glycine + 0.208303 GTP + 47.0666 H2O + 0.0917461 L-Histidine + 0.281354 L-Isoleucine + 0.189029 Potassium + 0.436303 L-Leucine + 0.332324 L-Lysine + 0.148832 L-Methionine + 0.00840103 Magnesium + 0.000215957 5,10-Methylenetetrahydrofolate + 0.000669178 Mn2+ + 9.68419e-05 Menaquinol 8 + 0.00177318 NAD+ + 0.000432883 NADP+ + 0.179414 L-Phenylalanine + 0.214074 L-Proline + 0.000215957 Pyridoxal 5'-phosphate + 0.000215957 Riboflavin + 0.208977 L-Serine + 0.004201 Sulfate + 0.000215957 5,6,7,8-Tetrahydrofolate + 0.000215957 Thiamine diphosphate + 0.245675 L-Threonine + 0.0550478 L-Tryptophan + 0.133541 L-Tyrosine + 0.0968419 Undecaprenyl-diphospho-N-acetylmuramoyl-(N-acetylglucosamine)-L-ala-D-glu-meso-2,6-diaminopimeloyl-D-ala-D-ala + 0.139553 UTP + 0.409798 L-Valine + 0.000330231 Zinc -> 52.2462 ADP + 52.2462 H+ + 52.242 Phosphate + 0.749462 Diphosphate  (cytosol)

3. IMP cyclohydrolase, EC 3.5.4.10
   5-Formamido-1-(5-phospho-D-ribosyl)imidazole-4-carboxamide -> H2O + IMP  (cytosol)
   Genes: WP_019130339.1

4. Phosphoglycerate kinase
   3-Phospho-D-glyceroyl phosphate + ADP <-> 3-Phospho-D-glycerate + ATP  (cytosol)
   Genes: FMF02_RS05665

5. Phosphoglycerate mutase, EC 5.4.2.12
   3-Phospho-D-glycerate <-> D-Glycerate 2-phosphate  (cytosol)
   Genes: gpmI

6. Ferredoxin : nadp reductase
   H+ + NADH + 2 NADP+ + Ferredoxin (reduced form 4:2) -> NAD+ + 2 NADPH + Ferredoxin (oxidized form 4:2)  (cytosol)
   Genes: WP_019131270.1

7. Pyruvate synthase
   CoA + Pyruvate + Ferredoxin (oxidized form 4:2) <-> Acetyl-CoA + CO2 + H+ + Ferredoxin (reduced form 4:2)  (cytosol)
   Genes: nifJ